2702.329 (emmamglass/Gardnerella_Pangenome), a genome-scale metabolic model of Gardnerella vaginalis: subsystems with one or two reactions
The model file names no subsystems; reactions are grouped by the subsystem or pathway that their identifiers have in BiGG, VMH, KEGG or MetaCyc, so a group may be only a fragment of its pathway.
Gene identifiers with a prefix, such as gvh:HMPREF9231_0112, appear to be sequence matches in KEGG and can belong to other species.

1. FMN reductase, EC 1.5.1.-, 1.5.1.29, 1.5.1.38
   NADPH + FMN + H+ <=> NADP + FMNH2  (cytosol)
   Genes: gvh:HMPREF9231_0112
Subsystem: Butirosin and neomycin biosynthesis

1. ATP:molybdopterin adenylyltransferase, EC 2.7.7.75
   Molybdopterin + ATP <=> 5'-O-{[({[(5aR,8R,9aR)-2-amino-4-oxo-6-sulfanyl-7-sulfido-3,5,5a,8,9a,10-hexahydro-4H-pyrano[3,2-g]pteridin-8-yl]methoxy}phosphinato)oxy]phosphinato}adenosine + PPi  (cytosol)
   Genes: bbay:A4V04_07180
2. Adenylyl-Molybdopterin:Molybdate Molybdate Transferase (Amp-Forming), EC 2.10.1.1
   Molybdate + H+ + 5'-O-{[({[(5aR,8R,9aR)-2-amino-4-oxo-6-sulfanyl-7-sulfido-3,5,5a,8,9a,10-hexahydro-4H-pyrano[3,2-g]pteridin-8-yl]methoxy}phosphinato)oxy]phosphinato}adenosine <=> Mo-molybdopterin + H2O + AMP  (cytosol)
   Genes: iva:Isova_2221 or lxl:KDY119_02433 or aai:AARI_04680
Subsystem: molybdenum cofactor biosynthesis

1. ALAR, EC 5.1.1.1
   L-Alanine <=> D-Alanine  (cytosol)
   Genes: gvg:HMPREF0421_20911 or ain:Acin_1813 or rrs:RoseRS_2559 or coa:DR71_1499
2. ALAALAr, EC 6.3.2.4
   ATP + 2 D-Alanine => ADP + Phosphate + H+ + Ala-Ala  (cytosol)
   Genes: gvh:HMPREF9231_1243
Subsystem: D-Alanine metabolism

1. 4-Hydroxybutanoate:NAD+ oxidoreductase, EC 1.1.1.61, 1.2.1.16
   4-Oxobutanoate + NADH + H+ <=> 4-Hydroxybutanoate + NAD  (cytosol)
   Genes: gvg:HMPREF0421_21009
2. butanal dehydrogenase, EC 1.2.1.10, 1.2.1.57, 1.2.1.87
   Butanal + NAD + CoA <=> Butyryl-CoA + NADH + H+  (cytosol)
   Genes: gvg:HMPREF0421_21285
Subsystem: Butanoate metabolism

1. 3-Ketolactose Hydrolase, EC 3.2.1.23
   3-Ketolactose + H2O <=> 3-Keto-beta-D-galactose + beta-D-Glucose  (cytosol)
   Genes: nao:Y958_30200 or alus:STSP2_02529 or lrs:PX52LOC_03356 or gvh:HMPREF9231_1385
Subsystem: lactose degradation II

1. O3-Acetyl-L-serine acetate-lyase (adding hydrogen sulfide), EC 2.5.1.47
   Selenide + O-Acetyl-L-serine <=> Selenocysteine + Acetate  (cytosol)
   Genes: pfla:Pflav_073950 or gvh:HMPREF9231_0553
Subsystem: superpathway of seleno-compound metabolism

1. N-Acetyl-D-galactosaminyl-(N-acetylneuraminyl)-D-galactosyl-D- glucosylceramide N-acetylhexosaminohydrolase, EC 3.2.1.52
   GM2 + H2O <=> N-Acetyl-beta-D-galactosamine + GM3  (cytosol)
   Genes: air:NCTC12972_01135 or gdj:Gdia_1396 or vig:BKP57_05100 or acel:acsn021_26320
Subsystem: Glycosphingolipid biosynthesis - ganglio series

1. Acetate Kinase (Ec:2.7.2.1), EC 2.7.2.15
   ATP + Acetate <=> ADP + Acetylphosphate  (cytosol)
   Genes: gvg:HMPREF0421_20574
2. Acetyl-Coa:Phosphate Acetyltransferase, EC 2.3.1.8
   Phosphate + Acetyl-CoA <=> CoA + Acetylphosphate  (cytosol)
   Genes: gvh:HMPREF9231_0975
Subsystem: Taurine and hypotaurine metabolism

1. 1-deoxy-1-imino-D-erythrose 4-phosphate synthase, EC 2.2.1.1
   Aminofructose 6-phosphate + ribose-5-phosphate <=> Iminoerythrose 4-phosphate + Sedoheptulose7-phosphate  (cytosol)
   Genes: gvh:HMPREF9231_0780 or apv:Apar_0129
Subsystem: Biosynthesis of ansamycins

1. Reduced Ferredoxin:Acetylene Oxidoreductase (Atp-Hydrolysing), EC 1.18.6.1
   Ethyne + H2O + ATP + H+ + Reducedferredoxin <=> Ethylene + ADP + Phosphate + Oxidizedferredoxin  (cytosol)
   Genes: cyp:PCC8801_1785
2. cis-3-Chloro-2-propene-1-ol:NAD+ oxidoreductase, EC 1.1.1.1
   cis-3-Chloro-2-propene-1-ol + NAD <=> cis-3-Chloroallyl aldehyde + NADH + H+  (cytosol)
   Genes: gvg:HMPREF0421_21285 or gvg:HMPREF0421_20841
Subsystem: Chloroalkane and chloroalkene degradation

1. Phosphoenolpyruvate:glycerone phosphotransferase, EC 2.7.1.121
   Glycerone + Phosphoenolpyruvate => Pyruvate + Glycerone-phosphate  (cytosol)
   Genes: labt:FIU93_29430
Subsystem: glycerol degradation V

1. Hydroxymethylglutaryl Coa Synthase, Mitochondrial, EC 2.3.3.10, 4.1.3.5
   Acetoacetyl-CoA + H2O + Acetyl-CoA => HMG-CoA + CoA + H+  (cytosol)
   Genes: gvg:HMPREF0421_21109
Subsystem: Synthesis and degradation of ketone bodies

1. Biotin:CoA ligase (AMP-forming), EC 6.2.1.11, 6.3.4.10, 6.3.4.11
   BIOT + ATP => Biotinyl-5-AMP + PPi  (cytosol)
   Genes: dga:DEGR_01000 or gvh:HMPREF9231_1192
2. Biotinyl-5'-AMP:apo-[carboxylase] ligase (AMP-forming), EC 6.3.4.10, 6.3.4.11, 6.3.4.15
   Apo-[carboxylase] + Biotinyl-5-AMP <=> Holo-[carboxylase] + AMP + 2 H+  (cytosol)
   Genes: dga:DEGR_01000 or gvh:HMPREF9231_1192
Subsystem: Biotin metabolism

1. D-Ribose Pyranase, EC 5.-.-.-, 5.4.99.-, 5.4.99.62
   Ribose <=> beta-D-Ribofuranose  (cytosol)
   Genes: gvg:HMPREF0421_20201
Subsystem: ribose phosphorylation

1. Carbonic acid hydro-lyase, EC 4.2.1.1
   H+ + H2CO3 <=> H2O + CO2  (cytosol)
   Genes: cyp:PCC8801_0975 or gvh:HMPREF9231_0030
Subsystem: cyanate degradation

1. Cytosol Aminopeptidase, EC 3.4.11.1, 3.4.11.2, 3.4.11.23
   R-S-Cysteinylglycine + H2O <=> R-S-Alanine + Glycine  (cytosol)
   Genes: gvg:HMPREF0421_21190
2. L-cysteinylglycine dipeptidase, EC 3.4.11.1, 3.4.11.2, 3.4.11.23
   Cys-Gly + H2O <=> Glycine + L-Cysteine  (cytosol)
   Genes: gvg:HMPREF0421_21190
Subsystem: Glutathione metabolism

1. Alcohol:Nad+ Oxidoreductase, EC 1.1.1.1
   (2-Naphthyl)methanol + NAD <=> 2-Naphthaldehyde + NADH + H+  (cytosol)
   Genes: gvg:HMPREF0421_21285 or gvg:HMPREF0421_20841
2. 1-Hydroxymethylnaphthalene:Nad+ Oxidoreductase, EC 1.1.1.1
   1-Naphthalenemethanol + NAD <=> 1-Naphthaldehyde + NADH + H+  (cytosol)
   Genes: gvg:HMPREF0421_21285 or gvg:HMPREF0421_20841
Subsystem: Naphthalene degradation

1. primary_alcohol:NAD+ oxidoreductase, EC 1.1.1.1, 1.1.1.71
   1-Alcohol + NAD <=> RCHO + NADH + H+  (cytosol)
   Genes: gvg:HMPREF0421_21285 or gvg:HMPREF0421_20841
2. Acetyl-Coa C-Acyltransferase, Putative / 3-Ketoacyl-Coa Thiolase, Putative, EC 2.3.1.9
   2 Acetyl-CoA <=> CoA + Acetoacetyl-CoA  (cytosol)
   Genes: gvg:HMPREF0421_21107
Subsystem: Fatty Acid Degradation

1. Udp-N-Acetyl-D-Glucosamine:Undecaprenyl-Phosphate N-Acetyl-D-Glucosamine Phosphotransferase, EC 2.7.8.33
   UDP-N-acetylglucosamine + Undecaprenylphosphate <=> Undecaprenyl diphospho N-acetyl-glucosamine + UMP  (cytosol)
   Genes: gvg:HMPREF0421_20944
Subsystem: enterobacterial common antigen biosynthesis

1. (R)-Prunasin beta-D-glucohydrolase, EC 3.2.1.118
   H2O + (R)-Prunasin <=> Mandelonitrile + ALPHA-D-GLUCOSE  (cytosol)
   Genes: now:GBF35_11770 or noa:BKM31_32915
2. amygdalin beta-glucosidase, EC 3.2.1.117
   (R)-Prunasin + ALPHA-D-GLUCOSE <=> (R)-Amygdalin + H2O  (cytosol)
   Genes: now:GBF35_11770 or noa:BKM31_32915
Subsystem: Cyanoamino acid metabolism

1. Beta-D-Glucosyl-2-Coumarinate Glucohydrolase, EC 3.2.1.21
   beta-D-Glucosyl-2-coumarinate + H2O <=> 2-Coumarinate + beta-D-Glucose  (cytosol)
   Genes: now:GBF35_11770 or noa:BKM31_32915
Subsystem: Phenylpropanoid biosynthesis

1. rxn07824, EC 1.12.99.6, 1.2.7.1, 1.2.99.2
   2,4-Diamino-6-nitrotoluene <=> 2,4-Diamino-6-hydroxylaminotoluene  (cytosol)
   Genes: cthm:CFE_0172
Subsystem: Nitrotoluene degradation

1. alkanesulfonate, reduced-FMN:oxygen oxidoreductase, EC 1.14.14.5
   Alkanesulfonate + O2 + FMNH2 <=> H2O + FMN + Sulfite + RCHO  (cytosol)
   Genes: pam:PANA_1376
Subsystem: Sulfur metabolism

1. 5-Amino-2-oxopentanoate:2-oxoglutarate aminotransferase, EC 2.6.1.9
   imidazole acetol-phosphate + L-Glutamate <=> L-histidinol-phosphate + 2-Oxoglutarate  (cytosol)
   Genes: gvg:HMPREF0421_21299
Subsystem: Histidine metabolism

1. 4-amino-5-aminomethyl-2-methylpyrimidine aminohydrolase, EC 3.5.99.2
   NH3 + Toxopyrimidine => (4-amino-2-methylpyrimidin-5-yl)methanaminium + H2O + H+  (cytosol)
   Genes: gvh:HMPREF9231_0569
Subsystem: base-degraded thiamine salvage

1. Acrylamidase, EC 3.5.1.4
   Acrylamide + H2O => Acrylate + NH3  (cytosol)
   Genes: lagg:B0E33_10030 or vei:Veis_0353
Subsystem: Styrene degradation

1. Complex_II, EC 1.3.5.1
   Q + Succinate <=> QH2 + Fumarate  (cytosol)
   Genes: gvg:HMPREF0421_20564 or gvh:HMPREF9231_0611
2. Fumarate Hydratase, EC 4.2.1.2
   L-Malate <=> H2O + Fumarate  (cytosol)
   Genes: ccv:CCV52592_0433
Subsystem: Citrate cycle (TCA cycle)

1. (2S)-2-Amino-4-Deoxychorismate:L-Glutamate Aminotransferase, EC 2.6.1.86
   L-Glutamine + Chorismate <=> 2-amino-2-deoxyisochorismic acid + L-Glutamate  (cytosol)
   Genes: mste:MSTE_00260
Subsystem: phenazine-1-carboxylate biosynthesis

1. Estrone 3-sulfate sulfohydrolase, EC 3.1.6.1, 3.1.6.2
   Estrone 3-sulfate + H2O => Estrone + Sulfate + H+  (cytosol)
   Genes: vir:X953_15095
Subsystem: Steroid hormone biosynthesis

1. S-Methyl-5'-Thioadenosine Amidohydrolase, EC 3.5.4.31
   H2O + H+ + 5-Methylthioadenosine <=> 5'-Deoxy-5'-methylthioinosine + NH3  (cytosol)
   Genes: ddl:Desdi_2652
Subsystem: S-methyl-5'-thioadenosine degradation III

1. Retinol Dehydrogenase, EC 1.1.1.1, 1.1.1.105
   Retinol + NAD <=> Retinal + NADH + H+  (cytosol)
   Genes: gvg:HMPREF0421_20841
Subsystem: Retinol metabolism

1. rxn07486, EC 2.7.1.69
   L-Ascorbate + Protein N-pros-phosphohistidine <=> L-Ascorbate 6-phosphate + Protein histidine  (cytosol)
   Genes: gvh:HMPREF9231_0676
Subsystem: Ascorbate and aldarate metabolism

1. delta2-isopentenyl-diphosphate:tRNA isopentenyltransferase, EC 2.5.1.75
   tRNA + DMAPP <=> tRNA containing 6-isopentenyladenosine + PPi  (cytosol)
   Genes: gvh:HMPREF9231_0969
Subsystem: Zeatin biosynthesis

1. epsilon-Caprolactone lactonohydrolase, EC 3.1.1.-, 3.1.1.17
   2-Oxepanone + H2O => 6-Hydroxyhexanoate + H+  (cytosol)
   Genes: lmoi:VV02_08280
Subsystem: Caprolactam degradation

1. Chloroacetic acid halidohydrolase, EC 3.8.1.2, 3.8.1.3
   Chloroacetic acid + H2O <=> H+ + Cl- + Glycolate  (cytosol)
   Genes: gvg:HMPREF0421_20683
Subsystem: Chlorocyclohexane and chlorobenzene degradation

1. rxn47399_c, EC 2.6.1.85
   L-Glutamate => L-Glutamine + Chorismate  (cytosol)
Subsystem: superpathway of chorismate metabolism

1. type III pantothenate kinase, EC 2.7.1.33
   ADP + H+ => ATP + PAN  (cytosol)
Subsystem: superpathway of coenzyme A biosynthesis III (mammals)

1. rxn44229_c
   (salicyl)adenylate + 6 NADPH + 3 S-Adenosyl-L-methionine + 3 H+ + Malonyl-CoA + 3 L-Cysteine <=> Yersiniabactin + 8 H2O + 6 NADP + CoA + AMP  (cytosol)
2. yersiniabactin synthase
   (salicyl)adenylate + NADPH + 3 S-Adenosyl-L-methionine + 8 H+ + Malonyl-CoA + 3 L-Cysteine => Yersiniabactin + 8 H2O + NADP + CoA + AMP + 3 S-Adenosyl-homocysteine  (cytosol)
Subsystem: yersiniabactin biosynthesis

1. (S)-2,3-Epoxysqualene mutase (cyclizing, cycloartenol-forming), EC 5.4.99.8
   Squalene 2,3-oxide <=> Cycloartenol  (cytosol)
Subsystem: Steroid biosynthesis

1. rxn46162_c, EC 2.6.1.99
   Pyruvate + L-Tryptophan => L-Alanine  (cytosol)
Subsystem: indolmycin biosynthesis

1. glycerol-3-phosphate acyltransferase (C18:0)
   Glycerol-3-phosphate + Stearoyl-[acyl-carrier protein] <=> 1-octadecanoyl-sn-glycerol 3-phosphate + ACP  (cytosol)
Subsystem: oleate biosynthesis III (cyanobacteria)

1. SULFITE-REDUCTASE-FERREDOXIN-RXN, EC 1.8.7.1
   3 H2O + H2S + 6 Oxidized-ferredoxins <=> 6 H+ + Sulfite + 6 Reduced-ferredoxins  (cytosol)
Subsystem: assimilatory sulfate reduction II

1. rxn45238_c
   L-Cysteine <=> H2S + (2R)-2-azaniumyl-4-{[(2R)-2-azaniumyl-2-carboxylatoethyl]sulfanyl}butanoate  (cytosol)
Subsystem: hydrogen sulfide biosynthesis II (mammalian)

1. rxn46381_c
   ATP + L-Leucine + Indoleacetate => PPi + AMP + H+  (cytosol)
Subsystem: superpathway of indole-3-acetate conjugate biosynthesis

1. Acyl-Coa:Malonyl-Coa C-Acyltransferase (Decarboxylating, Oxoacyl- And Enoyl-Reducing, Thioester-Hydrolysing), EC 2.3.1.161
   11 NADPH + S-Adenosyl-L-methionine + Acetyl-CoA + 18 H+ + 8 Malonyl-CoA => 6 H2O + 11 NADP + 9 CoA + 8 CO2 + S-Adenosyl-homocysteine + Dihydromonacolin L  (cytosol)
Subsystem: lovastatin biosynthesis

1. bifurcating [FeFe] hydrogenase, EC 1.12.1.4
   NAD + 2 H2 + 2 Oxidized-ferredoxins <=> NADH + 3 H+ + 2 Reduced-ferredoxins  (cytosol)
Subsystem: hydrogen production I

1. NITROGENASE-RXN, EC 1.18.6.1
   16 H2O + 16 ATP + N2 + 8 Reduced-ferredoxins <=> 16 ADP + 16 Phosphate + 2 NH3 + 6 H+ + H2 + 8 Oxidized-ferredoxins  (cytosol)
Subsystem: nitrogen fixation I (ferredoxin)

1. D-glucose transport in via proton symport
   D-Glucose [extracellular] + H+ [extracellular] <=> D-Glucose [cytosol] + H+ [cytosol]
Subsystem: 1,3-propanediol biosynthesis (engineered)

1. rxn45744_c
   16 Oxidized-ferredoxins + (2S)-2,3-bis{[(3R,7R,11R)-3,7,11,15-tetramethylhexadecyl]oxy}propyl phosphate <=> 16 H+ + 2,3-Bis-O-(geranylgeranyl)glycerol 1-phosphate + 16 Reduced-ferredoxins  (cytosol)
Subsystem: archaetidylserine and archaetidylethanolamine biosynthesis